Escherichia coli W3110 SEED model (ModelSEED/ProjectNotebooks): Glycolysis and Gluconeogenesis
Organism: Escherichia coli str. K-12 substr. W3110
5 reactions and 9 genes.

- NAD + Phosphate + Glyceraldehyde3-phosphate ⇌ NADH + 1,3-Bisphospho-D-glycerate in the cytosol. D-Glyceraldehyde-3-phosphate:NAD+ oxidoreductase(phosphorylating) (EC 1.2.1.12), encoded by peg.1734.
- ATP + H+ + 3-Phosphoglycerate ⇌ ADP + 1,3-Bisphospho-D-glycerate in the cytosol. ATP:3-phospho-D-glycerate 1-phosphotransferase (EC 2.7.2.3), encoded by peg.2820.
- 2-Phospho-D-glycerate ⇌ H2O + Phosphoenolpyruvate in the cytosol. 2-Phospho-D-glycerate hydro-lyase (EC 4.2.1.11), encoded by peg.2681.
- H2O + D-fructose-1,6-bisphosphate → Phosphate + H+ + D-fructose-6-phosphate in the cytosol. D-Fructose-1,6-bisphosphate 1-phosphohydrolase (EC 3.1.3.11), encoded by (peg.2824) or (peg.3220) or (peg.4067).
- 2-Phospho-D-glycerate ⇌ 3-Phosphoglycerate in the cytosol. 2-Phospho-D-glycerate 2,3-phosphomutase (EC 5.4.2.1), encoded by (peg.3515) or (peg.4219) or (peg.722).